One subsystem of Model Exported from COBRA Toolbox (emilpaulitz/PCM), a genome-scale metabolic model of Arabidopsis thaliana: 264 reactions and 4 genes (part 3 of 3).

reaction | equation | compartment | EC | gene rule | PMID
phytyl ester synthase | [FA0706] 16:0-acp [Hexadecanoyl-[acyl-carrier-protein]] [chloroplast] + [GL0201] DG(18:2(9Z,12Z)/16:2(7Z,10Z)), prokaryotic [chloroplastMembrane] -> holo-[acyl-carrier-protein] [chloroplast] + [GL0301] TG(18:2(9Z,12Z)/16:2(7Z,10Z)/16:0) [plastoglobuli] | several | 2.3.1.- | PES1 [At1g54570] or PES2 [At3g26840] | -
phytyl ester synthase | [FA0705] CoA 18:2(9Z,12Z) [Linoleoyl-CoA] [chloroplastMembrane] + [GL0201] DG(18:2(9Z,12Z)/16:2(7Z,10Z)), prokaryotic [chloroplastMembrane] -> CoA [chloroplast] + [GL0301] TG(16:2(7Z,10Z)_18:2(9Z,12Z)_18:2(9Z,12Z)) [plastoglobuli] | several | 2.3.1.- | PES1 [At1g54570] or PES2 [At3g26840] | -
phytyl ester synthase | [FA0705] CoA 18:3(9Z,12Z,15Z) [Linolenoyl-CoA] [chloroplastMembrane] + [GL0201] DG(18:2(9Z,12Z)/16:2(7Z,10Z)), prokaryotic [chloroplastMembrane] -> CoA [chloroplast] + [GL0301] TG(16:2(7Z,10Z)_18:2(9Z,12Z)_18:3(9Z,12Z,15Z)) [plastoglobuli] | several | 2.3.1.- | PES1 [At1g54570] or PES2 [At3g26840] | -
phytyl ester synthase | [FA0705] CoA 16:1(7Z) [cis-hexadec-7-enoyl-CoA] [chloroplastMembrane] + [GL0201] DG(18:2(9Z,12Z)/16:2(7Z,10Z)), prokaryotic [chloroplastMembrane] -> CoA [chloroplast] + [GL0301] TG(16:1(7Z)_16:2(7Z,10Z)_18:2(9Z,12Z)) [plastoglobuli] | several | 2.3.1.- | PES1 [At1g54570] or PES2 [At3g26840] | -
phytyl ester synthase | [FA0705] CoA 16:2(7Z,10Z) [(7Z,10Z)-Hexadecadienoyl-CoA] [chloroplastMembrane] + [GL0201] DG(18:2(9Z,12Z)/16:2(7Z,10Z)), prokaryotic [chloroplastMembrane] -> CoA [chloroplast] + [GL0301] TG(16:2(7Z,10Z)_16:2(7Z,10Z)_18:2(9Z,12Z)) [plastoglobuli] | several | 2.3.1.- | PES1 [At1g54570] or PES2 [At3g26840] | -
phytyl ester synthase | [FA0705] CoA 16:3(7Z,10Z,13Z) [(7Z,10Z,13Z)-Hexadecatrienoyl-CoA] [chloroplastMembrane] + [GL0201] DG(18:2(9Z,12Z)/16:2(7Z,10Z)), prokaryotic [chloroplastMembrane] -> CoA [chloroplast] + [GL0301] TG(16:2(7Z,10Z)_16:3(7Z,10Z,13Z)_18:2(9Z,12Z)) [plastoglobuli] | several | 2.3.1.- | PES1 [At1g54570] or PES2 [At3g26840] | -
phytyl ester synthase | [FA0706] 18:0-acp [Stearoyl-(acyl-carrier-protein)] [chloroplast] + [GL0201] DG(18:2(9Z,12Z)/16:2(7Z,10Z)), prokaryotic [chloroplastMembrane] -> holo-[acyl-carrier-protein] [chloroplast] + [GL0301] TG(18:2(9Z,12Z)/16:2(7Z,10Z)/18:0) [plastoglobuli] | several | 2.3.1.- | PES1 [At1g54570] or PES2 [At3g26840] | -
galactolipid galactosyltransferase | [GL0501] MGDG(18:3(9Z,12Z,15Z)/18:3(9Z,12Z,15Z)) + [GL0501] MGDG(18:2(9Z,12Z)/16:2(7Z,10Z)), prokaryotic -> [GL0501] DGDG(18:3(9Z,12Z,15Z)/18:3(9Z,12Z,15Z)) + [GL0201] DG(18:2(9Z,12Z)/16:2(7Z,10Z)), prokaryotic | chloroplastMembrane | 2.4.1.184 | SFR2 [At3g06510] | -
galactolipid galactosyltransferase | [GL0501] MGDG(18:2(9Z,12Z)/16:2(7Z,10Z)), prokaryotic + [GL0501] MGDG(18:3(9Z,12Z,15Z)/16:2(7Z,10Z)), prokaryotic -> [GL0501] DGDG(18:3(9Z,12Z,15Z)/16:2(7Z,10Z)), prokaryotic + [GL0201] DG(18:2(9Z,12Z)/16:2(7Z,10Z)), prokaryotic | chloroplastMembrane | 2.4.1.184 | SFR2 [At3g06510] | -
galactolipid galactosyltransferase | [GL0501] MGDG(18:2(9Z,12Z)/16:2(7Z,10Z)), prokaryotic + [GL0501] MGDG(18:3(9Z,12Z,15Z)/16:3(7Z,10Z,13Z)), prokaryotic -> [GL0501] DGDG(18:3(9Z,12Z,15Z)/16:3(7Z,10Z,13Z)), prokaryotic + [GL0201] DG(18:2(9Z,12Z)/16:2(7Z,10Z)), prokaryotic | chloroplastMembrane | 2.4.1.184 | SFR2 [At3g06510] | -
galactolipid galactosyltransferase | [GL0501] MGDG(18:2(9Z,12Z)_18:3(9Z,12Z,15Z)) + [GL0501] MGDG(18:2(9Z,12Z)/16:2(7Z,10Z)), prokaryotic -> [GL0201] DG(18:2(9Z,12Z)_18:3(9Z,12Z,15Z)) + [GL0501] DGDG(18:2(9Z,12Z)/16:2(7Z,10Z)), prokaryotic | chloroplastMembrane | 2.4.1.184 | SFR2 [At3g06510] | -
galactolipid galactosyltransferase | [GL0501] MGDG(18:3(9Z,12Z,15Z)/18:3(9Z,12Z,15Z)) + [GL0501] MGDG(18:2(9Z,12Z)/16:2(7Z,10Z)), prokaryotic -> [GL0201] DG(18:3(9Z,12Z,15Z)/18:3(9Z,12Z,15Z)) + [GL0501] DGDG(18:2(9Z,12Z)/16:2(7Z,10Z)), prokaryotic | chloroplastMembrane | 2.4.1.184 | SFR2 [At3g06510] | -
galactolipid galactosyltransferase | [GL0501] MGDG(18:2(9Z,12Z)_18:3(9Z,12Z,15Z)) + [GL0501] MGDG(18:2(9Z,12Z)/16:3(7Z,10Z,13Z)), prokaryotic -> [GL0501] DGDG(18:2(9Z,12Z)_18:3(9Z,12Z,15Z)) + [GL0201] DG(18:2(9Z,12Z)/16:3(7Z,10Z,13Z)), prokaryotic | chloroplastMembrane | 2.4.1.184 | SFR2 [At3g06510] | -
phytyl ester synthase | [FA0706] 18:1(9Z)-acp [Oleoyl-(acyl-carrier-protein)] [chloroplast] + [GL0201] DG(18:2(9Z,12Z)/16:3(7Z,10Z,13Z)), prokaryotic [chloroplastMembrane] -> holo-[acyl-carrier-protein] [chloroplast] + [GL0301] TG(16:3(7Z,10Z,13Z)_18:1(9Z)_18:2(9Z,12Z)) [plastoglobuli] | several | 2.3.1.- | PES1 [At1g54570] or PES2 [At3g26840] | -
phytyl ester synthase | [FA0705] CoA 18:2(9Z,12Z) [Linoleoyl-CoA] [chloroplastMembrane] + [GL0201] DG(18:2(9Z,12Z)/16:3(7Z,10Z,13Z)), prokaryotic [chloroplastMembrane] -> CoA [chloroplast] + [GL0301] TG(16:3(7Z,10Z,13Z)_18:2(9Z,12Z)_18:2(9Z,12Z)) [plastoglobuli] | several | 2.3.1.- | PES1 [At1g54570] or PES2 [At3g26840] | -
phytyl ester synthase | [FA0706] 16:0-acp [Hexadecanoyl-[acyl-carrier-protein]] [chloroplast] + [GL0201] DG(18:2(9Z,12Z)/16:3(7Z,10Z,13Z)), prokaryotic [chloroplastMembrane] -> holo-[acyl-carrier-protein] [chloroplast] + [GL0301] TG(18:2(9Z,12Z)/16:3(7Z,10Z,13Z)/16:0) [plastoglobuli] | several | 2.3.1.- | PES1 [At1g54570] or PES2 [At3g26840] | -
phytyl ester synthase | [FA0705] CoA 18:3(9Z,12Z,15Z) [Linolenoyl-CoA] [chloroplastMembrane] + [GL0201] DG(18:2(9Z,12Z)/16:3(7Z,10Z,13Z)), prokaryotic [chloroplastMembrane] -> CoA [chloroplast] + [GL0301] TG(16:3(7Z,10Z,13Z)_18:2(9Z,12Z)_18:3(9Z,12Z,15Z)) [plastoglobuli] | several | 2.3.1.- | PES1 [At1g54570] or PES2 [At3g26840] | -
phytyl ester synthase | [FA0705] CoA 16:1(7Z) [cis-hexadec-7-enoyl-CoA] [chloroplastMembrane] + [GL0201] DG(18:2(9Z,12Z)/16:3(7Z,10Z,13Z)), prokaryotic [chloroplastMembrane] -> CoA [chloroplast] + [GL0301] TG(16:1(7Z)_16:3(7Z,10Z,13Z)_18:2(9Z,12Z)) [plastoglobuli] | several | 2.3.1.- | PES1 [At1g54570] or PES2 [At3g26840] | -
phytyl ester synthase | [FA0705] CoA 16:2(7Z,10Z) [(7Z,10Z)-Hexadecadienoyl-CoA] [chloroplastMembrane] + [GL0201] DG(18:2(9Z,12Z)/16:3(7Z,10Z,13Z)), prokaryotic [chloroplastMembrane] -> CoA [chloroplast] + [GL0301] TG(16:2(7Z,10Z)_16:3(7Z,10Z,13Z)_18:2(9Z,12Z)) [plastoglobuli] | several | 2.3.1.- | PES1 [At1g54570] or PES2 [At3g26840] | -
phytyl ester synthase | [FA0705] CoA 16:3(7Z,10Z,13Z) [(7Z,10Z,13Z)-Hexadecatrienoyl-CoA] [chloroplastMembrane] + [GL0201] DG(18:2(9Z,12Z)/16:3(7Z,10Z,13Z)), prokaryotic [chloroplastMembrane] -> CoA [chloroplast] + [GL0301] TG(18:2(9Z,12Z)/16:3(7Z,10Z,13Z)/16:3(7Z,10Z,13Z)) [plastoglobuli] | several | 2.3.1.- | PES1 [At1g54570] or PES2 [At3g26840] | -
phytyl ester synthase | [FA0706] 18:0-acp [Stearoyl-(acyl-carrier-protein)] [chloroplast] + [GL0201] DG(18:2(9Z,12Z)/16:3(7Z,10Z,13Z)), prokaryotic [chloroplastMembrane] -> holo-[acyl-carrier-protein] [chloroplast] + [GL0301] TG(18:2(9Z,12Z)/16:3(7Z,10Z,13Z)/18:0) [plastoglobuli] | several | 2.3.1.- | PES1 [At1g54570] or PES2 [At3g26840] | -
galactolipid galactosyltransferase | [GL0501] MGDG(16:0/16:1(7Z)) + [GL0501] MGDG(18:3(9Z,12Z,15Z)/16:2(7Z,10Z)), prokaryotic -> [GL0201] DG(16:1(7Z)_16:0) + [GL0501] DGDG(18:3(9Z,12Z,15Z)/16:2(7Z,10Z)), prokaryotic | chloroplastMembrane | 2.4.1.184 | SFR2 [At3g06510] | -
galactolipid galactosyltransferase | [GL0501] MGDG(18:3(9Z,12Z,15Z)/18:3(9Z,12Z,15Z)) + [GL0501] MGDG(18:2(9Z,12Z)/16:3(7Z,10Z,13Z)), prokaryotic -> [GL0501] DGDG(18:3(9Z,12Z,15Z)/18:3(9Z,12Z,15Z)) + [GL0201] DG(18:2(9Z,12Z)/16:3(7Z,10Z,13Z)), prokaryotic | chloroplastMembrane | 2.4.1.184 | SFR2 [At3g06510] | -
galactolipid galactosyltransferase | [GL0501] MGDG(18:2(9Z,12Z)/16:3(7Z,10Z,13Z)), prokaryotic + [GL0501] MGDG(18:3(9Z,12Z,15Z)/16:2(7Z,10Z)), prokaryotic -> [GL0501] DGDG(18:3(9Z,12Z,15Z)/16:2(7Z,10Z)), prokaryotic + [GL0201] DG(18:2(9Z,12Z)/16:3(7Z,10Z,13Z)), prokaryotic | chloroplastMembrane | 2.4.1.184 | SFR2 [At3g06510] | -
galactolipid galactosyltransferase | [GL0501] MGDG(18:2(9Z,12Z)/16:3(7Z,10Z,13Z)), prokaryotic + [GL0501] MGDG(18:3(9Z,12Z,15Z)/16:3(7Z,10Z,13Z)), prokaryotic -> [GL0501] DGDG(18:3(9Z,12Z,15Z)/16:3(7Z,10Z,13Z)), prokaryotic + [GL0201] DG(18:2(9Z,12Z)/16:3(7Z,10Z,13Z)), prokaryotic | chloroplastMembrane | 2.4.1.184 | SFR2 [At3g06510] | -
galactolipid galactosyltransferase | [GL0501] MGDG(18:2(9Z,12Z)_18:3(9Z,12Z,15Z)) + [GL0501] MGDG(18:2(9Z,12Z)/16:3(7Z,10Z,13Z)), prokaryotic -> [GL0201] DG(18:2(9Z,12Z)_18:3(9Z,12Z,15Z)) + [GL0501] DGDG(18:2(9Z,12Z)/16:3(7Z,10Z,13Z)), prokaryotic | chloroplastMembrane | 2.4.1.184 | SFR2 [At3g06510] | -
galactolipid galactosyltransferase | [GL0501] MGDG(18:3(9Z,12Z,15Z)/18:3(9Z,12Z,15Z)) + [GL0501] MGDG(18:2(9Z,12Z)/16:3(7Z,10Z,13Z)), prokaryotic -> [GL0201] DG(18:3(9Z,12Z,15Z)/18:3(9Z,12Z,15Z)) + [GL0501] DGDG(18:2(9Z,12Z)/16:3(7Z,10Z,13Z)), prokaryotic | chloroplastMembrane | 2.4.1.184 | SFR2 [At3g06510] | -
galactolipid galactosyltransferase | [GL0501] MGDG(18:2(9Z,12Z)_18:3(9Z,12Z,15Z)) + [GL0501] MGDG(18:3(9Z,12Z,15Z)/16:2(7Z,10Z)), prokaryotic -> [GL0501] DGDG(18:2(9Z,12Z)_18:3(9Z,12Z,15Z)) + [GL0201] DG(18:3(9Z,12Z,15Z)/16:2(7Z,10Z)), prokaryotic | chloroplastMembrane | 2.4.1.184 | SFR2 [At3g06510] | -
phytyl ester synthase | [FA0706] 18:1(9Z)-acp [Oleoyl-(acyl-carrier-protein)] [chloroplast] + [GL0201] DG(18:3(9Z,12Z,15Z)/16:2(7Z,10Z)), prokaryotic [chloroplastMembrane] -> holo-[acyl-carrier-protein] [chloroplast] + [GL0301] TG(16:2(7Z,10Z)_18:1(9Z)_18:3(9Z,12Z,15Z)) [plastoglobuli] | several | 2.3.1.- | PES1 [At1g54570] or PES2 [At3g26840] | -
phytyl ester synthase | [FA0705] CoA 18:2(9Z,12Z) [Linoleoyl-CoA] [chloroplastMembrane] + [GL0201] DG(18:3(9Z,12Z,15Z)/16:2(7Z,10Z)), prokaryotic [chloroplastMembrane] -> CoA [chloroplast] + [GL0301] TG(16:2(7Z,10Z)_18:2(9Z,12Z)_18:3(9Z,12Z,15Z)) [plastoglobuli] | several | 2.3.1.- | PES1 [At1g54570] or PES2 [At3g26840] | -
phytyl ester synthase | [FA0706] 16:0-acp [Hexadecanoyl-[acyl-carrier-protein]] [chloroplast] + [GL0201] DG(18:3(9Z,12Z,15Z)/16:2(7Z,10Z)), prokaryotic [chloroplastMembrane] -> holo-[acyl-carrier-protein] [chloroplast] + [GL0301] TG(16:0_16:2(7Z,10Z)_18:3(9Z,12Z,15Z)) [plastoglobuli] | several | 2.3.1.- | PES1 [At1g54570] or PES2 [At3g26840] | -
phytyl ester synthase | [FA0705] CoA 18:3(9Z,12Z,15Z) [Linolenoyl-CoA] [chloroplastMembrane] + [GL0201] DG(18:3(9Z,12Z,15Z)/16:2(7Z,10Z)), prokaryotic [chloroplastMembrane] -> CoA [chloroplast] + [GL0301] TG(16:2(7Z,10Z)_18:3(9Z,12Z,15Z)_18:3(9Z,12Z,15Z)) [plastoglobuli] | several | 2.3.1.- | PES1 [At1g54570] or PES2 [At3g26840] | -
phytyl ester synthase | [FA0705] CoA 16:1(7Z) [cis-hexadec-7-enoyl-CoA] [chloroplastMembrane] + [GL0201] DG(18:3(9Z,12Z,15Z)/16:2(7Z,10Z)), prokaryotic [chloroplastMembrane] -> CoA [chloroplast] + [GL0301] TG(16:1(7Z)_16:2(7Z,10Z)_18:3(9Z,12Z,15Z)) [plastoglobuli] | several | 2.3.1.- | PES1 [At1g54570] or PES2 [At3g26840] | -
phytyl ester synthase | [FA0705] CoA 16:2(7Z,10Z) [(7Z,10Z)-Hexadecadienoyl-CoA] [chloroplastMembrane] + [GL0201] DG(18:3(9Z,12Z,15Z)/16:2(7Z,10Z)), prokaryotic [chloroplastMembrane] -> CoA [chloroplast] + [GL0301] TG(16:2(7Z,10Z)_16:2(7Z,10Z)_18:3(9Z,12Z,15Z)) [plastoglobuli] | several | 2.3.1.- | PES1 [At1g54570] or PES2 [At3g26840] | -
phytyl ester synthase | [FA0705] CoA 16:3(7Z,10Z,13Z) [(7Z,10Z,13Z)-Hexadecatrienoyl-CoA] [chloroplastMembrane] + [GL0201] DG(18:3(9Z,12Z,15Z)/16:2(7Z,10Z)), prokaryotic [chloroplastMembrane] -> CoA [chloroplast] + [GL0301] TG(16:2(7Z,10Z)_16:3(7Z,10Z,13Z)_18:3(9Z,12Z,15Z)) [plastoglobuli] | several | 2.3.1.- | PES1 [At1g54570] or PES2 [At3g26840] | -
phytyl ester synthase | [FA0706] 18:0-acp [Stearoyl-(acyl-carrier-protein)] [chloroplast] + [GL0201] DG(18:3(9Z,12Z,15Z)/16:2(7Z,10Z)), prokaryotic [chloroplastMembrane] -> holo-[acyl-carrier-protein] [chloroplast] + [GL0301] TG(18:3(9Z,12Z,15Z)/16:2(7Z,10Z)/18:0) [plastoglobuli] | several | 2.3.1.- | PES1 [At1g54570] or PES2 [At3g26840] | -
galactolipid galactosyltransferase | [GL0501] MGDG(18:3(9Z,12Z,15Z)/18:3(9Z,12Z,15Z)) + [GL0501] MGDG(18:3(9Z,12Z,15Z)/16:2(7Z,10Z)), prokaryotic -> [GL0501] DGDG(18:3(9Z,12Z,15Z)/18:3(9Z,12Z,15Z)) + [GL0201] DG(18:3(9Z,12Z,15Z)/16:2(7Z,10Z)), prokaryotic | chloroplastMembrane | 2.4.1.184 | SFR2 [At3g06510] | -
galactolipid galactosyltransferase | [GL0501] MGDG(18:3(9Z,12Z,15Z)/16:2(7Z,10Z)), prokaryotic + [GL0501] MGDG(18:3(9Z,12Z,15Z)/16:3(7Z,10Z,13Z)), prokaryotic -> [GL0501] DGDG(18:3(9Z,12Z,15Z)/16:3(7Z,10Z,13Z)), prokaryotic + [GL0201] DG(18:3(9Z,12Z,15Z)/16:2(7Z,10Z)), prokaryotic | chloroplastMembrane | 2.4.1.184 | SFR2 [At3g06510] | -
galactolipid galactosyltransferase | [GL0501] MGDG(18:2(9Z,12Z)_18:3(9Z,12Z,15Z)) + [GL0501] MGDG(18:3(9Z,12Z,15Z)/16:2(7Z,10Z)), prokaryotic -> [GL0201] DG(18:2(9Z,12Z)_18:3(9Z,12Z,15Z)) + [GL0501] DGDG(18:3(9Z,12Z,15Z)/16:2(7Z,10Z)), prokaryotic | chloroplastMembrane | 2.4.1.184 | SFR2 [At3g06510] | -
galactolipid galactosyltransferase | [GL0501] MGDG(18:3(9Z,12Z,15Z)/18:3(9Z,12Z,15Z)) + [GL0501] MGDG(18:3(9Z,12Z,15Z)/16:2(7Z,10Z)), prokaryotic -> [GL0201] DG(18:3(9Z,12Z,15Z)/18:3(9Z,12Z,15Z)) + [GL0501] DGDG(18:3(9Z,12Z,15Z)/16:2(7Z,10Z)), prokaryotic | chloroplastMembrane | 2.4.1.184 | SFR2 [At3g06510] | -
galactolipid galactosyltransferase | [GL0501] MGDG(16:0/16:1(7Z)) + [GL0501] MGDG(18:3(9Z,12Z,15Z)/16:3(7Z,10Z,13Z)), prokaryotic -> [GL0201] DG(16:1(7Z)_16:0) + [GL0501] DGDG(18:3(9Z,12Z,15Z)/16:3(7Z,10Z,13Z)), prokaryotic | chloroplastMembrane | 2.4.1.184 | SFR2 [At3g06510] | -
galactolipid galactosyltransferase | [GL0501] MGDG(18:2(9Z,12Z)_18:3(9Z,12Z,15Z)) + [GL0501] MGDG(18:3(9Z,12Z,15Z)/16:3(7Z,10Z,13Z)), prokaryotic -> [GL0501] DGDG(18:2(9Z,12Z)_18:3(9Z,12Z,15Z)) + [GL0201] DG(18:3(9Z,12Z,15Z)/16:3(7Z,10Z,13Z)), prokaryotic | chloroplastMembrane | 2.4.1.184 | SFR2 [At3g06510] | -
phytyl ester synthase | [FA0706] 18:1(9Z)-acp [Oleoyl-(acyl-carrier-protein)] [chloroplast] + [GL0201] DG(18:3(9Z,12Z,15Z)/16:3(7Z,10Z,13Z)), prokaryotic [chloroplastMembrane] -> holo-[acyl-carrier-protein] [chloroplast] + [GL0301] TG(18:3(9Z,12Z,15Z)/16:3(7Z,10Z,13Z)/18:1(9Z)) [plastoglobuli] | several | 2.3.1.- | PES1 [At1g54570] or PES2 [At3g26840] | -
phytyl ester synthase | [FA0705] CoA 18:2(9Z,12Z) [Linoleoyl-CoA] [chloroplastMembrane] + [GL0201] DG(18:3(9Z,12Z,15Z)/16:3(7Z,10Z,13Z)), prokaryotic [chloroplastMembrane] -> CoA [chloroplast] + [GL0301] TG(16:3(7Z,10Z,13Z)_18:2(9Z,12Z)_18:3(9Z,12Z,15Z)) [plastoglobuli] | several | 2.3.1.- | PES1 [At1g54570] or PES2 [At3g26840] | -
phytyl ester synthase | [FA0705] CoA 18:3(9Z,12Z,15Z) [Linolenoyl-CoA] [chloroplastMembrane] + [GL0201] DG(18:3(9Z,12Z,15Z)/16:3(7Z,10Z,13Z)), prokaryotic [chloroplastMembrane] -> CoA [chloroplast] + [GL0301] TG(16:3(7Z,10Z,13Z)_18:3(9Z,12Z,15Z)_18:3(9Z,12Z,15Z)) [plastoglobuli] | several | 2.3.1.- | PES1 [At1g54570] or PES2 [At3g26840] | -
phytyl ester synthase | [FA0706] 16:0-acp [Hexadecanoyl-[acyl-carrier-protein]] [chloroplast] + [GL0201] DG(18:3(9Z,12Z,15Z)/16:3(7Z,10Z,13Z)), prokaryotic [chloroplastMembrane] -> holo-[acyl-carrier-protein] [chloroplast] + [GL0301] TG(16:0_16:3(7Z,10Z,13Z)_18:3(9Z,12Z,15Z)) [plastoglobuli] | several | 2.3.1.- | PES1 [At1g54570] or PES2 [At3g26840] | -
phytyl ester synthase | [FA0705] CoA 16:1(7Z) [cis-hexadec-7-enoyl-CoA] [chloroplastMembrane] + [GL0201] DG(18:3(9Z,12Z,15Z)/16:3(7Z,10Z,13Z)), prokaryotic [chloroplastMembrane] -> CoA [chloroplast] + [GL0301] TG(18:3(9Z,12Z,15Z)/16:3(7Z,10Z,13Z)/16:1(7Z)) [plastoglobuli] | several | 2.3.1.- | PES1 [At1g54570] or PES2 [At3g26840] | -
phytyl ester synthase | [FA0705] CoA 16:2(7Z,10Z) [(7Z,10Z)-Hexadecadienoyl-CoA] [chloroplastMembrane] + [GL0201] DG(18:3(9Z,12Z,15Z)/16:3(7Z,10Z,13Z)), prokaryotic [chloroplastMembrane] -> CoA [chloroplast] + [GL0301] TG(16:2(7Z,10Z)_16:3(7Z,10Z,13Z)_18:3(9Z,12Z,15Z)) [plastoglobuli] | several | 2.3.1.- | PES1 [At1g54570] or PES2 [At3g26840] | -
phytyl ester synthase | [FA0705] CoA 16:3(7Z,10Z,13Z) [(7Z,10Z,13Z)-Hexadecatrienoyl-CoA] [chloroplastMembrane] + [GL0201] DG(18:3(9Z,12Z,15Z)/16:3(7Z,10Z,13Z)), prokaryotic [chloroplastMembrane] -> CoA [chloroplast] + [GL0301] TG(18:3(9Z,12Z,15Z)/16:3(7Z,10Z,13Z)/16:3(7Z,10Z,13Z)) [plastoglobuli] | several | 2.3.1.- | PES1 [At1g54570] or PES2 [At3g26840] | -
phytyl ester synthase | [FA0706] 18:0-acp [Stearoyl-(acyl-carrier-protein)] [chloroplast] + [GL0201] DG(18:3(9Z,12Z,15Z)/16:3(7Z,10Z,13Z)), prokaryotic [chloroplastMembrane] -> holo-[acyl-carrier-protein] [chloroplast] + [GL0301] TG(18:3(9Z,12Z,15Z)/16:3(7Z,10Z,13Z)/18:0) [plastoglobuli] | several | 2.3.1.- | PES1 [At1g54570] or PES2 [At3g26840] | -
galactolipid galactosyltransferase | [GL0501] MGDG(18:3(9Z,12Z,15Z)/18:3(9Z,12Z,15Z)) + [GL0501] MGDG(18:3(9Z,12Z,15Z)/16:3(7Z,10Z,13Z)), prokaryotic -> [GL0501] DGDG(18:3(9Z,12Z,15Z)/18:3(9Z,12Z,15Z)) + [GL0201] DG(18:3(9Z,12Z,15Z)/16:3(7Z,10Z,13Z)), prokaryotic | chloroplastMembrane | 2.4.1.184 | SFR2 [At3g06510] | -
galactolipid galactosyltransferase | [GL0501] MGDG(18:3(9Z,12Z,15Z)/16:2(7Z,10Z)), prokaryotic + [GL0501] MGDG(18:3(9Z,12Z,15Z)/16:3(7Z,10Z,13Z)), prokaryotic -> [GL0501] DGDG(18:3(9Z,12Z,15Z)/16:2(7Z,10Z)), prokaryotic + [GL0201] DG(18:3(9Z,12Z,15Z)/16:3(7Z,10Z,13Z)), prokaryotic | chloroplastMembrane | 2.4.1.184 | SFR2 [At3g06510] | -
galactolipid galactosyltransferase | [GL0501] MGDG(18:1(9Z)/18:2(9Z,12Z)) + [GL0501] MGDG(18:3(9Z,12Z,15Z)/16:3(7Z,10Z,13Z)), prokaryotic -> [GL0501] DGDG(18:1(9Z)_18:2(9Z,12Z)) + [GL0201] DG(18:3(9Z,12Z,15Z)/16:3(7Z,10Z,13Z)), prokaryotic | chloroplastMembrane | 2.4.1.184 | SFR2 [At3g06510] | -
galactolipid galactosyltransferase | [GL0501] MGDG(18:2(9Z,12Z)/18:2(9Z,12Z)) + [GL0501] MGDG(18:3(9Z,12Z,15Z)/16:3(7Z,10Z,13Z)), prokaryotic -> [GL0501] DGDG(18:2(9Z,12Z)/18:2(9Z,12Z)) + [GL0201] DG(18:3(9Z,12Z,15Z)/16:3(7Z,10Z,13Z)), prokaryotic | chloroplastMembrane | 2.4.1.184 | SFR2 [At3g06510] | -
galactolipid galactosyltransferase | [GL0501] MGDG(18:2(9Z,12Z)_18:3(9Z,12Z,15Z)) + [GL0501] MGDG(18:3(9Z,12Z,15Z)/16:3(7Z,10Z,13Z)), prokaryotic -> [GL0201] DG(18:2(9Z,12Z)_18:3(9Z,12Z,15Z)) + [GL0501] DGDG(18:3(9Z,12Z,15Z)/16:3(7Z,10Z,13Z)), prokaryotic | chloroplastMembrane | 2.4.1.184 | SFR2 [At3g06510] | -
galactolipid galactosyltransferase | [GL0501] MGDG(18:3(9Z,12Z,15Z)/18:3(9Z,12Z,15Z)) + [GL0501] MGDG(18:3(9Z,12Z,15Z)/16:3(7Z,10Z,13Z)), prokaryotic -> [GL0201] DG(18:3(9Z,12Z,15Z)/18:3(9Z,12Z,15Z)) + [GL0501] DGDG(18:3(9Z,12Z,15Z)/16:3(7Z,10Z,13Z)), prokaryotic | chloroplastMembrane | 2.4.1.184 | SFR2 [At3g06510] | -
galactolipid galactosyltransferase | [GL0501] MGDG(18:1(9Z)/18:2(9Z,12Z)) + [GL0501] MGDG(18:2(9Z,12Z)_18:3(9Z,12Z,15Z)) -> [GL0201] DG(18:1(9Z)_18:2(9Z,12Z)) + [GL0501] DGDG(18:2(9Z,12Z)_18:3(9Z,12Z,15Z)) | chloroplastMembrane | 2.4.1.184 | SFR2 [At3g06510] | -
phytyl ester synthase | [FA0706] 18:1(9Z)-acp [Oleoyl-(acyl-carrier-protein)] [chloroplast] + [GL0201] DG(18:1(9Z)_18:2(9Z,12Z)) [chloroplastMembrane] -> holo-[acyl-carrier-protein] [chloroplast] + [GL0301] TG(18:1(9Z)/18:2(9Z,12Z)/18:1(9Z)) [plastoglobuli] | several | 2.3.1.- | PES1 [At1g54570] or PES2 [At3g26840] | -
phytyl ester synthase | [FA0705] CoA 18:2(9Z,12Z) [Linoleoyl-CoA] [chloroplastMembrane] + [GL0201] DG(18:1(9Z)_18:2(9Z,12Z)) [chloroplastMembrane] -> CoA [chloroplast] + [GL0301] TG(18:1(9Z)_18:2(9Z,12Z)_18:2(9Z,12Z)) [plastoglobuli] | several | 2.3.1.- | PES1 [At1g54570] or PES2 [At3g26840] | -
phytyl ester synthase | [FA0705] CoA 18:3(9Z,12Z,15Z) [Linolenoyl-CoA] [chloroplastMembrane] + [GL0201] DG(18:1(9Z)_18:2(9Z,12Z)) [chloroplastMembrane] -> CoA [chloroplast] + [GL0301] TG(18:1(9Z)_18:2(9Z,12Z)_18:3(9Z,12Z,15Z)) [plastoglobuli] | several | 2.3.1.- | PES1 [At1g54570] or PES2 [At3g26840] | -
phytyl ester synthase | [FA0706] 16:0-acp [Hexadecanoyl-[acyl-carrier-protein]] [chloroplast] + [GL0201] DG(18:1(9Z)_18:2(9Z,12Z)) [chloroplastMembrane] -> holo-[acyl-carrier-protein] [chloroplast] + [GL0301] TG(16:0_18:1(9Z)_18:2(9Z,12Z)) [plastoglobuli] | several | 2.3.1.- | PES1 [At1g54570] or PES2 [At3g26840] | -
phytyl ester synthase | [FA0705] CoA 16:1(7Z) [cis-hexadec-7-enoyl-CoA] [chloroplastMembrane] + [GL0201] DG(18:1(9Z)_18:2(9Z,12Z)) [chloroplastMembrane] -> CoA [chloroplast] + [GL0301] TG(16:1(7Z)_18:1(9Z)_18:2(9Z,12Z)) [plastoglobuli] | several | 2.3.1.- | PES1 [At1g54570] or PES2 [At3g26840] | -
phytyl ester synthase | [FA0705] CoA 16:2(7Z,10Z) [(7Z,10Z)-Hexadecadienoyl-CoA] [chloroplastMembrane] + [GL0201] DG(18:1(9Z)_18:2(9Z,12Z)) [chloroplastMembrane] -> CoA [chloroplast] + [GL0301] TG(16:2(7Z,10Z)_18:1(9Z)_18:2(9Z,12Z)) [plastoglobuli] | several | 2.3.1.- | PES1 [At1g54570] or PES2 [At3g26840] | -
phytyl ester synthase | [FA0705] CoA 16:3(7Z,10Z,13Z) [(7Z,10Z,13Z)-Hexadecatrienoyl-CoA] [chloroplastMembrane] + [GL0201] DG(18:1(9Z)_18:2(9Z,12Z)) [chloroplastMembrane] -> CoA [chloroplast] + [GL0301] TG(16:3(7Z,10Z,13Z)_18:1(9Z)_18:2(9Z,12Z)) [plastoglobuli] | several | 2.3.1.- | PES1 [At1g54570] or PES2 [At3g26840] | -
phytyl ester synthase | [FA0706] 18:0-acp [Stearoyl-(acyl-carrier-protein)] [chloroplast] + [GL0201] DG(18:1(9Z)_18:2(9Z,12Z)) [chloroplastMembrane] -> holo-[acyl-carrier-protein] [chloroplast] + [GL0301] TG(18:1(9Z)/18:2(9Z,12Z)/18:0) [plastoglobuli] | several | 2.3.1.- | PES1 [At1g54570] or PES2 [At3g26840] | -
galactolipid galactosyltransferase | [GL0501] MGDG(18:1(9Z)/18:2(9Z,12Z)) + [GL0501] MGDG(18:3(9Z,12Z,15Z)/18:3(9Z,12Z,15Z)) -> [GL0201] DG(18:1(9Z)_18:2(9Z,12Z)) + [GL0501] DGDG(18:3(9Z,12Z,15Z)/18:3(9Z,12Z,15Z)) | chloroplastMembrane | 2.4.1.184 | SFR2 [At3g06510] | -
galactolipid galactosyltransferase | [GL0501] MGDG(18:1(9Z)/18:2(9Z,12Z)) + [GL0501] MGDG(18:3(9Z,12Z,15Z)/16:2(7Z,10Z)), prokaryotic -> [GL0201] DG(18:1(9Z)_18:2(9Z,12Z)) + [GL0501] DGDG(18:3(9Z,12Z,15Z)/16:2(7Z,10Z)), prokaryotic | chloroplastMembrane | 2.4.1.184 | SFR2 [At3g06510] | -
galactolipid galactosyltransferase | [GL0501] MGDG(16:1(7Z)/16:1(7Z)) + [GL0501] MGDG(18:2(9Z,12Z)_18:3(9Z,12Z,15Z)) -> [GL0201] DG(16:1(7Z)/16:1(7Z)) + [GL0501] DGDG(18:2(9Z,12Z)_18:3(9Z,12Z,15Z)) | chloroplastMembrane | 2.4.1.184 | SFR2 [At3g06510] | -
galactolipid galactosyltransferase | [GL0501] MGDG(18:1(9Z)/18:2(9Z,12Z)) + [GL0501] MGDG(18:3(9Z,12Z,15Z)/16:3(7Z,10Z,13Z)), prokaryotic -> [GL0201] DG(18:1(9Z)_18:2(9Z,12Z)) + [GL0501] DGDG(18:3(9Z,12Z,15Z)/16:3(7Z,10Z,13Z)), prokaryotic | chloroplastMembrane | 2.4.1.184 | SFR2 [At3g06510] | -
galactolipid galactosyltransferase | [GL0501] MGDG(18:1(9Z)/18:2(9Z,12Z)) + [GL0501] MGDG(18:2(9Z,12Z)_18:3(9Z,12Z,15Z)) -> [GL0201] DG(18:2(9Z,12Z)_18:3(9Z,12Z,15Z)) + [GL0501] DGDG(18:1(9Z)_18:2(9Z,12Z)) | chloroplastMembrane | 2.4.1.184 | SFR2 [At3g06510] | -
galactolipid galactosyltransferase | [GL0501] MGDG(18:1(9Z)/18:2(9Z,12Z)) + [GL0501] MGDG(18:3(9Z,12Z,15Z)/18:3(9Z,12Z,15Z)) -> [GL0201] DG(18:3(9Z,12Z,15Z)/18:3(9Z,12Z,15Z)) + [GL0501] DGDG(18:1(9Z)_18:2(9Z,12Z)) | chloroplastMembrane | 2.4.1.184 | SFR2 [At3g06510] | -
galactolipid galactosyltransferase | [GL0501] MGDG(18:2(9Z,12Z)/18:2(9Z,12Z)) + [GL0501] MGDG(18:2(9Z,12Z)_18:3(9Z,12Z,15Z)) -> [GL0201] DG(18:2(9Z,12Z)/18:2(9Z,12Z)) + [GL0501] DGDG(18:2(9Z,12Z)_18:3(9Z,12Z,15Z)) | chloroplastMembrane | 2.4.1.184 | SFR2 [At3g06510] | -
phytyl ester synthase | [FA0706] 18:1(9Z)-acp [Oleoyl-(acyl-carrier-protein)] [chloroplast] + [GL0201] DG(18:2(9Z,12Z)/18:2(9Z,12Z)) [chloroplastMembrane] -> holo-[acyl-carrier-protein] [chloroplast] + [GL0301] TG(18:1(9Z)_18:2(9Z,12Z)_18:2(9Z,12Z)) [plastoglobuli] | several | 2.3.1.- | PES1 [At1g54570] or PES2 [At3g26840] | -
phytyl ester synthase | [FA0705] CoA 18:2(9Z,12Z) [Linoleoyl-CoA] [chloroplastMembrane] + [GL0201] DG(18:2(9Z,12Z)/18:2(9Z,12Z)) [chloroplastMembrane] -> CoA [chloroplast] + [GL0301] TG(18:2(9Z,12Z)/18:2(9Z,12Z)/18:2(9Z,12Z)) [plastoglobuli] | several | 2.3.1.- | PES1 [At1g54570] or PES2 [At3g26840] | -
phytyl ester synthase | [FA0705] CoA 18:3(9Z,12Z,15Z) [Linolenoyl-CoA] [chloroplastMembrane] + [GL0201] DG(18:2(9Z,12Z)/18:2(9Z,12Z)) [chloroplastMembrane] -> CoA [chloroplast] + [GL0301] TG(18:2(9Z,12Z)_18:2(9Z,12Z)_18:3(9Z,12Z,15Z)) [plastoglobuli] | several | 2.3.1.- | PES1 [At1g54570] or PES2 [At3g26840] | -
phytyl ester synthase | [FA0706] 16:0-acp [Hexadecanoyl-[acyl-carrier-protein]] [chloroplast] + [GL0201] DG(18:2(9Z,12Z)/18:2(9Z,12Z)) [chloroplastMembrane] -> holo-[acyl-carrier-protein] [chloroplast] + [GL0301] TG(18:2(9Z,12Z)/18:2(9Z,12Z)/16:0) [plastoglobuli] | several | 2.3.1.- | PES1 [At1g54570] or PES2 [At3g26840] | -
phytyl ester synthase | [FA0705] CoA 16:1(7Z) [cis-hexadec-7-enoyl-CoA] [chloroplastMembrane] + [GL0201] DG(18:2(9Z,12Z)/18:2(9Z,12Z)) [chloroplastMembrane] -> CoA [chloroplast] + [GL0301] TG(16:1(7Z)_18:2(9Z,12Z)_18:2(9Z,12Z)) [plastoglobuli] | several | 2.3.1.- | PES1 [At1g54570] or PES2 [At3g26840] | -
phytyl ester synthase | [FA0705] CoA 16:2(7Z,10Z) [(7Z,10Z)-Hexadecadienoyl-CoA] [chloroplastMembrane] + [GL0201] DG(18:2(9Z,12Z)/18:2(9Z,12Z)) [chloroplastMembrane] -> CoA [chloroplast] + [GL0301] TG(16:2(7Z,10Z)_18:2(9Z,12Z)_18:2(9Z,12Z)) [plastoglobuli] | several | 2.3.1.- | PES1 [At1g54570] or PES2 [At3g26840] | -
phytyl ester synthase | [FA0705] CoA 16:3(7Z,10Z,13Z) [(7Z,10Z,13Z)-Hexadecatrienoyl-CoA] [chloroplastMembrane] + [GL0201] DG(18:2(9Z,12Z)/18:2(9Z,12Z)) [chloroplastMembrane] -> CoA [chloroplast] + [GL0301] TG(16:3(7Z,10Z,13Z)_18:2(9Z,12Z)_18:2(9Z,12Z)) [plastoglobuli] | several | 2.3.1.- | PES1 [At1g54570] or PES2 [At3g26840] | -
phytyl ester synthase | [FA0706] 18:0-acp [Stearoyl-(acyl-carrier-protein)] [chloroplast] + [GL0201] DG(18:2(9Z,12Z)/18:2(9Z,12Z)) [chloroplastMembrane] -> holo-[acyl-carrier-protein] [chloroplast] + [GL0301] TG(18:2(9Z,12Z)/18:2(9Z,12Z)/18:0) [plastoglobuli] | several | 2.3.1.- | PES1 [At1g54570] or PES2 [At3g26840] | -
galactolipid galactosyltransferase | [GL0501] MGDG(18:2(9Z,12Z)/18:2(9Z,12Z)) + [GL0501] MGDG(18:3(9Z,12Z,15Z)/18:3(9Z,12Z,15Z)) -> [GL0201] DG(18:2(9Z,12Z)/18:2(9Z,12Z)) + [GL0501] DGDG(18:3(9Z,12Z,15Z)/18:3(9Z,12Z,15Z)) | chloroplastMembrane | 2.4.1.184 | SFR2 [At3g06510] | -
galactolipid galactosyltransferase | [GL0501] MGDG(18:2(9Z,12Z)/18:2(9Z,12Z)) + [GL0501] MGDG(18:3(9Z,12Z,15Z)/16:2(7Z,10Z)), prokaryotic -> [GL0201] DG(18:2(9Z,12Z)/18:2(9Z,12Z)) + [GL0501] DGDG(18:3(9Z,12Z,15Z)/16:2(7Z,10Z)), prokaryotic | chloroplastMembrane | 2.4.1.184 | SFR2 [At3g06510] | -
galactolipid galactosyltransferase | [GL0501] MGDG(18:2(9Z,12Z)/18:2(9Z,12Z)) + [GL0501] MGDG(18:3(9Z,12Z,15Z)/16:3(7Z,10Z,13Z)), prokaryotic -> [GL0201] DG(18:2(9Z,12Z)/18:2(9Z,12Z)) + [GL0501] DGDG(18:3(9Z,12Z,15Z)/16:3(7Z,10Z,13Z)), prokaryotic | chloroplastMembrane | 2.4.1.184 | SFR2 [At3g06510] | -
galactolipid galactosyltransferase | [GL0501] MGDG(18:2(9Z,12Z)/18:2(9Z,12Z)) + [GL0501] MGDG(18:2(9Z,12Z)_18:3(9Z,12Z,15Z)) -> [GL0201] DG(18:2(9Z,12Z)_18:3(9Z,12Z,15Z)) + [GL0501] DGDG(18:2(9Z,12Z)/18:2(9Z,12Z)) | chloroplastMembrane | 2.4.1.184 | SFR2 [At3g06510] | -
galactolipid galactosyltransferase | [GL0501] MGDG(18:2(9Z,12Z)/18:2(9Z,12Z)) + [GL0501] MGDG(18:3(9Z,12Z,15Z)/18:3(9Z,12Z,15Z)) -> [GL0201] DG(18:3(9Z,12Z,15Z)/18:3(9Z,12Z,15Z)) + [GL0501] DGDG(18:2(9Z,12Z)/18:2(9Z,12Z)) | chloroplastMembrane | 2.4.1.184 | SFR2 [At3g06510] | -

Subsystem: lipid remodeling, cold stress